AGORA2 Paenibacillus sp HW567: Glutathione metabolism
Organism: Paenibacillus sp HW567
5 reactions and 10 genes.
Reactions are grouped by the subsystem they have in other AGORA2 strains.

1. (5-Glutamyl)-peptide:amino-acid 5-glutamyltransferase (5GLUP5T1), EC 2.3.2.2
   L-3-Cyanoalanine + L-glutamate + proton <-> gamma-Glutamyl-beta-cyanoalanine + Water  (cytoplasm)
   Genes: B212_RS0107335 or B212_RS0119880

2. (5-Glutamyl)-peptide:amino-acid 5-glutamyltransferase (5GLUP5T2), EC 2.3.2.2
   L-3-Cyanoalanine + L-glutamate + 2 proton -> gamma-Glutamyl-3-aminopropiononitrile + Carbon dioxide + Water  (cytoplasm)
   Genes: B212_RS0107335 or B212_RS0119880

3. Alanyl Aminopeptidase (Cys-Gly) (AMPTASECG), EC 3.4.11.1, 3.4.11.2, 3.4.11.23, 3.4.13.-, 3.4.13.18
   L-cysteinylglycine + Water -> L-cysteine + Glycine  (cytoplasm)
   Genes: B212_RS0100300 or B212_RS0112085 or B212_RS0108335 or B212_RS0114555 or B212_RS0119970 or B212_RS0124950 or B212_RS0106305

4. Gamma-glutamyltransferase (GGTA), EC 2.3.2.2
   L-cysteinylglycine + L-glutamate -> Reduced glutathione + Water  (cytoplasm)
   Genes: B212_RS0107335 or B212_RS0119880

5. Glutathione Peroxidase (GTHP), EC 1.11.1.9
   2 Reduced glutathione + Hydrogen peroxide -> Oxidized glutathione + 2 Water  (cytoplasm)
   Genes: B212_RS0120675